AGORA2 Pseudomonas putida B6 2: Tryptophan metabolism
Organism: Pseudomonas putida B6 2
11 reactions and 20 genes.
Reactions are grouped by the subsystem they have in other AGORA2 strains.

1. Acetyl Coenzyme A C-Acetyltransferase, EC 2.3.1.9
   2 Acetyl-CoA <-> Acetoacetyl-CoA + Coenzyme A  (cytoplasm)
   Genes: KKK_RS09015 or KKK_RS17460 or KKK_RS16630 or KKK_RS03615 or KKK_RS17035 or KKK_RS06290 or KKK_RS17460 or KKK_RS22105 or KKK_RS16630 or KKK_RS17035 or KKK_RS03615 or KKK_RS06290

2. anthranilate synthase, EC 4.1.3.27
   chorismate + L-glutamine -> anthranilate + L-glutamate + proton + Pyruvate  (cytoplasm)
   Genes: 1081940.5.426_1.peg or 1081940.5.428_2.peg

3. anthranilate phosphoribosyltransferase, EC 2.4.2.18
   anthranilate + 5-Phospho-alpha-D-ribose 1-diphosphate -> Diphosphate + N-(5-Phospho-D-ribosyl)anthranilate  (cytoplasm)
   Genes: 1081940.5.429_5.peg

4. phosphoribosylanthranilate isomerase, EC 5.3.1.24
   N-(5-Phospho-D-ribosyl)anthranilate <-> 1-(2-Carboxyphenylamino)-1-deoxy-D-ribulose 5-phosphate  (cytoplasm)
   Genes: 1081940.5.3990_6.peg

5. indole-3-glycerol-phosphate synthase, EC 4.1.1.48
   1-(2-Carboxyphenylamino)-1-deoxy-D-ribulose 5-phosphate + proton -> C-(3-Indolyl)-glycerol 3-phosphate + Carbon dioxide + Water  (cytoplasm)
   Genes: 1081940.5.430_9.peg

6. tryptophan synthase (indoleglycerol phosphate), EC 4.2.1.20
   C-(3-Indolyl)-glycerol 3-phosphate + L-serine -> Glyceraldehyde 3-phosphate + Water + L-tryptophan  (cytoplasm)
   Genes: 1081940.5.56_10.peg or 1081940.5.57_11.peg

7. (1S,2R)-1-C-(indol-3-yl)glycerol 3-phosphate, EC 4.2.1.20
   C-(3-Indolyl)-glycerol 3-phosphate <-> Glyceraldehyde 3-phosphate + Indole  (cytoplasm)
   Genes: KKK_RS02705 and KKK_RS02700

8. tryptophan synthase (indole), EC 4.2.1.122, 4.2.1.20
   Indole + L-serine -> Water + L-tryptophan  (cytoplasm)
   Genes: KKK_RS02700 and KKK_RS02705

9. L-Tryptophan Decarboxy-Lyase, EC 4.1.1.28
   proton + L-tryptophan -> Carbon dioxide + Tryptamine  (cytoplasm)
   Genes: KKK_RS15195

10. Tryptophan 2-monooxygenase, EC 1.13.12.3
   O2 + L-tryptophan -> Carbon dioxide + Water + Indole-3-acetamide  (cytoplasm)
   Genes: KKK_RS11490

11. anthranilate synthase 2, EC 4.1.3.27
   chorismate + Ammonium -> anthranilate + Water + proton + Pyruvate  (cytoplasm)
   Genes: KKK_RS01490 and KKK_RS01500